Pathway: Lipopolysaccharide biosynthesis - Salmonella enterica subsp. enterica serovar Typhimurium T000240
KEGG pathway sem00540
Organism: Salmonella enterica subsp. enterica serovar Typhimurium T000240 (Prokaryotes > Bacteria > Enterobacteria > Salmonella)
Projected from a reference pathway through KEGG orthologs, so not all of it need apply to this organism.
Class: Metabolism > Glycan biosynthesis and metabolism

[KDO2-lipid A biosynthesis, Raetz pathway, LpxL-LpxM type (module M00060, complete in this genome)]
1. UDP-N-acetyl-alpha-D-glucosamine => UDP-3-O-(3-hydroxytetradecanoyl)-N-acetylglucosamine. (3R)-3-Hydroxytetradecanoyl-[acyl-carrier protein] + UDP-N-acetyl-alpha-D-glucosamine <=> Acyl-carrier protein + UDP-3-O-(3-hydroxytetradecanoyl)-N-acetylglucosamine (R04567, EC 2.3.1.129). Catalysed by UDP-N-acetylglucosamine acyltransferase: STMDT12_C02290.
2. UDP-3-O-(3-hydroxytetradecanoyl)-N-acetylglucosamine => UDP-3-O-(3-hydroxytetradecanoyl)-D-glucosamine. UDP-3-O-(3-hydroxytetradecanoyl)-N-acetylglucosamine + H2O <=> UDP-3-O-(3-hydroxytetradecanoyl)-D-glucosamine + Acetate (R04587, EC 3.5.1.108). Catalysed by UDP-3-O-[3-hydroxymyristoyl] N-acetylglucosamine deacetylase: lpxC (STMDT12_C01340).
3. UDP-3-O-(3-hydroxytetradecanoyl)-D-glucosamine => UDP-2,3-bis(3-hydroxytetradecanoyl)glucosamine. UDP-3-O-(3-hydroxytetradecanoyl)-D-glucosamine + (3R)-3-Hydroxytetradecanoyl-[acyl-carrier protein] <=> UDP-2,3-bis(3-hydroxytetradecanoyl)glucosamine + Acyl-carrier protein (R04550, EC 2.3.1.191). Catalysed by UDP-3-O-[3-hydroxymyristoyl] glucosamine N-acyltransferase: lpxD (STMDT12_C02270).
4. UDP-2,3-bis(3-hydroxytetradecanoyl)glucosamine => Lipid X. UDP-2,3-bis(3-hydroxytetradecanoyl)glucosamine + H2O <=> UMP + Lipid X (R04549, EC 3.6.1.54). Catalysed by UDP-2,3-diacylglucosamine hydrolase: STMDT12_C05990.
5. UDP-2,3-bis(3-hydroxytetradecanoyl)glucosamine + Lipid X => Lipid A disaccharide. UDP-2,3-bis(3-hydroxytetradecanoyl)glucosamine + Lipid X <=> UDP + Lipid A disaccharide (R04606, EC 2.4.1.182). Catalysed by lipid-A-disaccharide synthase: lpxB (STMDT12_C02300).
6. Lipid A disaccharide => 2,3,2'3'-Tetrakis(3-hydroxytetradecanoyl)-D-glucosaminyl-1,6-beta-D-glucosamine 1,4'-bisphosphate. ATP + Lipid A disaccharide <=> ADP + 2,3,2'3'-Tetrakis(3-hydroxytetradecanoyl)-D-glucosaminyl-1,6-beta-D-glucosamine 1,4'-bisphosphate (R04657, EC 2.7.1.130). Catalysed by tetraacyldisaccharide 4'-kinase: lpxK (STMDT12_C10020).
7. 2,3,2'3'-Tetrakis(3-hydroxytetradecanoyl)-D-glucosaminyl-1,6-beta-D-glucosamine 1,4'-bisphosphate => 3-Deoxy-D-manno-octulosonyl-lipid IV(A). 2,3,2'3'-Tetrakis(3-hydroxytetradecanoyl)-D-glucosaminyl-1,6-beta-D-glucosamine 1,4'-bisphosphate + CMP-3-deoxy-D-manno-octulosonate <=> 3-Deoxy-D-manno-octulosonyl-lipid IV(A) + CMP (R04658, EC 2.4.99.12). Catalysed by 3-deoxy-D-manno-octulosonic-acid transferase: STMDT12_C37810.
8. 3-Deoxy-D-manno-octulosonyl-lipid IV(A) => KDO2-lipid IVA. 3-Deoxy-D-manno-octulosonyl-lipid IV(A) + CMP-3-deoxy-D-manno-octulosonate <=> KDO2-lipid IVA + CMP (R05074, EC 2.4.99.13). Catalysed by 3-deoxy-D-manno-octulosonic-acid transferase: STMDT12_C37810.
9. KDO2-lipid IVA => Lauroyl-KDO2-lipid IV(A). Dodecanoyl-[acyl-carrier protein] + KDO2-lipid IVA <=> Lauroyl-KDO2-lipid IV(A) + Acyl-carrier protein (R05146, EC 2.3.1.241). Catalysed by Kdo2-lipid IVA lauroyltransferase/acyltransferase: STMDT12_C11730.
10. Lauroyl-KDO2-lipid IV(A) => KDO2-lipid A. Tetradecanoyl-[acp] + Lauroyl-KDO2-lipid IV(A) <=> KDO2-lipid A + Acyl-carrier protein (R05075, EC 2.3.1.243). Catalysed by lauroyl-Kdo2-lipid IVA myristoyltransferase: msbB (STMDT12_C19140).

[Further reactions]
- 1-Dephospho-KDO2-lipid A => 1-PEtN-KDO2-lipid A. Phosphatidylethanolamine + 1-Dephospho-KDO2-lipid A <=> Diacylglycerol + 1-PEtN-KDO2-lipid A (R12202, EC 2.7.8.43). Catalysed by lipid A ethanolaminephosphotransferase: STMDT12_C44290.
- Undecaprenyl phosphate alpha-L-Ara4N + 2,3,2'3'-Tetrakis(3-hydroxytetradecanoyl)-D-glucosaminyl-1,6-beta-D-glucosamine 1,4'-bisphosphate => Lipid IIA. Undecaprenyl phosphate alpha-L-Ara4N + 2,3,2'3'-Tetrakis(3-hydroxytetradecanoyl)-D-glucosaminyl-1,6-beta-D-glucosamine 1,4'-bisphosphate <=> Lipid IIA + di-trans,poly-cis-Undecaprenyl phosphate (R09773, EC 2.4.2.43). Catalysed by 4-amino-4-deoxy-L-arabinose transferase: arnT (STMDT12_C23220).
- Lipid IIA => Lipid IIB. Palmitoylphosphatidylcholine + Lipid IIA <=> 2-Acyl-sn-glycero-3-phosphocholine + Lipid IIB (R12206, EC 2.3.1.251). Catalysed by lipid IVA palmitoyltransferase: pagP (STMDT12_C06900).
- 2,3,2'3'-Tetrakis(3-hydroxytetradecanoyl)-D-glucosaminyl-1,6-beta-D-glucosamine 1,4'-bisphosphate => Lipid IVB. Palmitoylphosphatidylcholine + 2,3,2'3'-Tetrakis(3-hydroxytetradecanoyl)-D-glucosaminyl-1,6-beta-D-glucosamine 1,4'-bisphosphate <=> 2-Acyl-sn-glycero-3-phosphocholine + Lipid IVB (R12187, EC 2.3.1.251). Catalysed by lipid IVA palmitoyltransferase: pagP.
- Lipid IVB => Deacyl-lipid IVB. Lipid IVB + H2O <=> Deacyl-lipid IVB + (R)-3-Hydroxymyristic acid (R12198, EC 3.1.1.-). Catalysed by lipid A 3-O-deacylase: STMDT12_C22670.
- Undecaprenyl phosphate alpha-L-Ara4N + Lipid IVB => Lipid IIB. Undecaprenyl phosphate alpha-L-Ara4N + Lipid IVB <=> Lipid IIB + di-trans,poly-cis-Undecaprenyl phosphate (R12207, EC 2.4.2.43). Catalysed by 4-amino-4-deoxy-L-arabinose transferase: arnT.
- 2,3,2'3'-Tetrakis(3-hydroxytetradecanoyl)-D-glucosaminyl-1,6-beta-D-glucosamine 1,4'-bisphosphate => Deacyl-lipid IVA. 2,3,2'3'-Tetrakis(3-hydroxytetradecanoyl)-D-glucosaminyl-1,6-beta-D-glucosamine 1,4'-bisphosphate + H2O <=> Deacyl-lipid IVA + (R)-3-Hydroxymyristic acid (R12199, EC 3.1.1.-). Catalysed by lipid A 3-O-deacylase: STMDT12_C22670.
- Deacyl-lipid IVA => Deacyl-lipid IVB. Palmitoylphosphatidylcholine + Deacyl-lipid IVA <=> 2-Acyl-sn-glycero-3-phosphocholine + Deacyl-lipid IVB (R12200, EC 2.3.1.251). Catalysed by lipid IVA palmitoyltransferase: pagP.
- KDO2-lipid IVA => (9Z)-Hexadec-9-enoyl-KDO2-lipid IV(A). Hexadecenoyl-[acyl-carrier protein] + KDO2-lipid IVA <=> (9Z)-Hexadec-9-enoyl-KDO2-lipid IV(A) + Acyl-carrier protein (R10906, EC 2.3.1.242). Catalysed by KDO2-lipid IV(A) palmitoleoyltransferase: STMDT12_C24240.
- (9Z)-Hexadec-9-enoyl-KDO2-lipid IV(A) => Palmitoleoyl-myristoyl-KDO2-lipid A. Tetradecanoyl-[acp] + (9Z)-Hexadec-9-enoyl-KDO2-lipid IV(A) <=> Palmitoleoyl-myristoyl-KDO2-lipid A + Acyl-carrier protein (R12197, EC 2.3.1.243). Catalysed by lauroyl-Kdo2-lipid IVA myristoyltransferase: msbB.
- Undecaprenyl phosphate alpha-L-Ara4N + KDO2-lipid A => alpha-Kdo-(2->4)-alpha-Kdo-(2->6)-[4-P-L-Ara4N]-lipid A. KDO2-lipid A + Undecaprenyl phosphate alpha-L-Ara4N <=> alpha-Kdo-(2->4)-alpha-Kdo-(2->6)-[4-P-L-Ara4N]-lipid A + di-trans,poly-cis-Undecaprenyl phosphate (R09781, EC 2.4.2.43). Catalysed by 4-amino-4-deoxy-L-arabinose transferase: arnT.
- KDO2-lipid A => KDO2-lipid A 1-diphosphate. di-trans,poly-cis-Undecaprenyl diphosphate + KDO2-lipid A <=> di-trans,poly-cis-Undecaprenyl phosphate + KDO2-lipid A 1-diphosphate (R11186, EC 2.7.4.29). Catalysed by Kdo2-lipid A phosphotransferase: STMDT12_C22330.
- KDO2-lipid A => PEtN-KDO2-lipid A. Phosphatidylethanolamine + KDO2-lipid A <=> 1,2-Diacyl-sn-glycerol + PEtN-KDO2-lipid A (R11204, EC 2.7.8.42). Catalysed by KDO II ethanolaminephosphotransferase: STMDT12_C36920.
- KDO2-lipid A => KDO2-lipid A 1-(2-aminoethyl diphosphate). Phosphatidylethanolamine + KDO2-lipid A <=> Diacylglycerol + KDO2-lipid A 1-(2-aminoethyl diphosphate) (R11555, EC 2.7.8.43). Catalysed by lipid A ethanolaminephosphotransferase: STMDT12_C44290.
- KDO2-lipid A 1-(2-aminoethyl diphosphate) => KDO2-lipid A 1,4'-bis(2-aminoethyl diphosphate). Phosphatidylethanolamine + KDO2-lipid A 1-(2-aminoethyl diphosphate) <=> Diacylglycerol + KDO2-lipid A 1,4'-bis(2-aminoethyl diphosphate) (R11557, EC 2.7.8.43). Catalysed by lipid A ethanolaminephosphotransferase: STMDT12_C44290.
- KDO2-lipid A => (S)-2-Hydroxymyristate-modified lipid A. KDO2-lipid A + 2-Oxoglutarate + Oxygen <=> (S)-2-Hydroxymyristate-modified lipid A + Succinate + CO2 (R12210, EC 1.14.11.-). Catalysed by beta-hydroxylase: STMDT12_C44210.
- KDO2-lipid A => C16-KDO2-lipid A. Palmitoylphosphatidylcholine + KDO2-lipid A <=> 2-Acyl-sn-glycero-3-phosphocholine + C16-KDO2-lipid A (R12211, EC 2.3.1.251). Catalysed by lipid IVA palmitoyltransferase: pagP.
- Octadecanoyl-[acyl-carrier protein] + H. pylori KDO2-lipid IVA <=> Stearoyl-KDO2-lipid IVA + Acyl-carrier protein (R12193, EC 2.3.1.-). Catalysed by Kdo2-lipid IVA lauroyltransferase/acyltransferase: STMDT12_C11730.
- 3-Deoxy-D-manno-octulosonyl-lipid IV(A) + CMP-3-deoxy-D-manno-octulosonate <=> Di[3-deoxy-D-manno-octulosonyl]-lipid IV(A) + CMP (R06285, EC 2.4.99.13). Catalysed by 3-deoxy-D-manno-octulosonic-acid transferase: STMDT12_C37810.

[Other genes on the map]
- rfaB (STMDT12_C37760): UDP-D-galactose:(glucosyl)LPS alpha-1,6-D-galactosyltransferase [K02840; EC 2.4.1.-]
- STMDT12_C37690: ADP-heptose:LPS heptosyl transferase I [K02841; EC 2.4.99.23]
- STMDT12_C37680: ADP-heptose:LPS heptosyltransferase II [K02843; EC 2.4.99.24]
- STMDT12_C37700: O-antigen ligase [K02847; EC 2.4.99.26]
- STMDT12_C37780: lipopolysaccharide core biosynthesis protein RfaP [K02848; EC 2.7.1.235]
- STMDT12_C37800: lipopolysaccharide core biosynthesis protein [K02849; EC 2.4.99.25]
- STMDT12_C37750: lipopolysaccharide 1,3-galactosyltransferase [K03278; EC 2.4.1.44]
- STMDT12_C37740: lipopolysaccharide 1,2-glucosyltransferase [K03279; EC 2.4.1.58]
- STMDT12_C37710: lipopolysaccharide 1,2-N-acetylglucosaminetransferase [K03280; EC 2.4.1.56]
- STMDT12_C37720: lipopolysaccharide core biosynthesis protein [K12981; EC 2.4.99.-]

[Modules complete in this genome]
- KDO2-lipid A biosynthesis, Raetz pathway, LpxL-LpxM type (M00060)
